Pathway: Naphthalene degradation - Mycobacterium tuberculosis variant bovis BCG ATCC 35743
KEGG pathway mbx00626
Organism: Mycobacterium tuberculosis variant bovis BCG ATCC 35743 (Prokaryotes > Bacteria > Actinomycetota > Mycobacterium)
Genes are placed on KEGG's reference pathway by orthology. The organism may not use every step.
Only part of this genome's gene assignments is listed here.
Class: Metabolism > Xenobiotics biodegradation and metabolism

Reactions
1-Hydroxymethylnaphthalene => 1-Naphthaldehyde. 1-Hydroxymethylnaphthalene + NAD+ <=> 1-Naphthaldehyde + NADH + H+ (R06917, EC 1.1.1.1). Catalysed by S-(hydroxymethyl)glutathione dehydrogenase / alcohol dehydrogenase: BCGT_0562; alcohol dehydrogenase, propanol-preferring: BCGT_1694.
(2-Naphthyl)methanol => 2-Naphthaldehyde. (2-Naphthyl)methanol + NAD+ <=> 2-Naphthaldehyde + NADH + H+ (R06927, EC 1.1.1.1). Catalysed by S-(hydroxymethyl)glutathione dehydrogenase / alcohol dehydrogenase: BCGT_0562; alcohol dehydrogenase, propanol-preferring: BCGT_1694.
